L-glutamate degradation V (via hydroxyglutarate) in Stanieria cyanosphaera
Subsystem of Stanieria-Cyanosphaera (paromita98/RECONSTRUCTION-OF-GENOME-SCALE-METABOLIC-MODEL), a genome-scale metabolic model of Stanieria cyanosphaera. It holds 27 reactions and 2 genes.

1. L-Glutamate:NAD+ oxidoreductase (deaminating) (rxn00182_c0), EC 1.4.1.2
   H2O + NAD + L-Glutamate <=> H+ + NH3 + NADH + 2-Oxoglutarate  (cytosol)
   KEGG R00243; MetaNetX MNXR100085

2. (S)-3-Hydroxybutanoyl-CoA:NAD+ oxidoreductase (rxn01451_c0), EC 1.1.1.35
   NAD + (S)-3-Hydroxybutyryl-CoA <=> H+ + NADH + Acetoacetyl-CoA  (cytosol)
   KEGG R01975; MetaNetX MNXR100541

3. Acetyl-CoA:acetyl-CoA C-acetyltransferase (rxn00178_c0), EC 2.3.1.9
   2 Acetyl-CoA <=> CoA + Acetoacetyl-CoA  (cytosol)
   Genes: NC_019748_1_4786513_4787691
   KEGG R00238; MetaNetX MNXR95194

4. Acetoacetyl-CoA:acetate CoA-transferase (rxn00990_c0), EC 2.8.3.1, 2.8.3.8
   Acetate + Acetoacetyl-CoA <=> Acetyl-CoA + Acetoacetate  (cytosol)
   Genes: NC_019748_1_4394552_4395364
   KEGG R01359; MetaNetX MNXR95193

5. butanoyl-CoA:acetyl-CoA C-butanoyltransferase (rxn00874_c0), EC 2.3.1.9, 2.3.1.16
   Acetyl-CoA + Butyryl-CoA <=> CoA + 3-Oxohexanoyl-CoA  (cytosol)
   KEGG R01177; MetaNetX MNXR95196

6. (S)-Hydroxyhexanoyl-CoA:NAD+ oxidoreductase (rxn03249_c0), EC 1.1.1.35
   NAD + (S)-Hydroxyhexanoyl-CoA <=> H+ + NADH + 3-Oxohexanoyl-CoA  (cytosol)
   KEGG R04748; MetaNetX MNXR100543

7. Butanoyl-CoA:acetate CoA-transferase (rxn00875_c0), EC 2.8.3.1, 2.8.3.8
   Acetate + Butyryl-CoA <=> Acetyl-CoA + Butyrate  (cytosol)
   Genes: NC_019748_1_4394552_4395364
   KEGG R01179; MetaNetX MNXR106854

8. 3-hydroxy-5-oxohexanoyl-CoA:acetate CoA-transferase (rxn07623_c0), EC 2.8.3.1, 2.8.3.8
   H+ + Acetyl-CoA + 3-Hydroxy-5-oxohexanoate <=> Acetate + 3-Hydroxy-5-oxohexanoyl-CoA  (cytosol)
   Genes: NC_019748_1_4394552_4395364
   KEGG R07832; MetaNetX MNXR111417

9. Acyl-CoA:acetate CoA-transferase (rxn05833_c0), EC 2.8.3.1, 2.8.3.8
   Acetate + Acyl-CoA => H+ + Acetyl-CoA + Alkanate  (cytosol)
   Genes: NC_019748_1_4394552_4395364
   KEGG R00393; MetaNetX MNXR106511

10. Acetyl-CoA:hexanoate-CoA transferase (rxn08733_c0), EC 2.8.3.1, 2.8.3.8
   Acetyl-CoA + Hexanoate <=> Acetate + Hexanoyl-CoA  (cytosol)
   Genes: NC_019748_1_4394552_4395364

11. (S)-3-Hydroxyhexadecanoyl-CoA:NAD+ oxidoreductase (rxn03239_c0), EC 1.1.1.35
   NAD + (S)-3-Hydroxyhexadecanoyl-CoA <=> H+ + NADH + 3-Oxopalmitoyl-CoA  (cytosol)
   KEGG R04737; MetaNetX MNXR100548

12. (S)-3-Hydroxydodecanoyl-CoA:NAD+ oxidoreductase (rxn03242_c0), EC 1.1.1.35
   NAD + (S)-3-Hydroxydodecanoyl-CoA <=> H+ + NADH + 3-Oxododecanoyl-CoA  (cytosol)
   KEGG R04741; MetaNetX MNXR100546

13. (S)-Hydroxydecanoyl-CoA:NAD+ oxidoreductase (rxn03244_c0), EC 1.1.1.35
   NAD + (S)-Hydroxydecanoyl-CoA <=> H+ + NADH + 3-Oxodecanoyl-CoA  (cytosol)
   KEGG R04743; MetaNetX MNXR100545

14. (S)-Hydroxyoctanoyl-CoA:NAD+ oxidoreductase (rxn03246_c0), EC 1.1.1.35
   NAD + (S)-Hydroxyoctanoyl-CoA <=> H+ + NADH + 3-Oxooctanoyl-CoA  (cytosol)
   KEGG R04745; MetaNetX MNXR100544

15. 3alpha,7alpha,24-trihydroxy-5beta-cholestanoyl-CoA:NAD+ oxidoreductase (rxn03287_c0), EC 1.1.1.35
   NAD + 3alpha,7alpha,24-Trihydroxy-5beta-cholestanoyl-CoA <=> H+ + NADH + 3alpha,7alpha-Dihydroxy-5beta-24-oxocholestanoyl-CoA  (cytosol)
   KEGG R04810; MetaNetX MNXR109134

16. 3alpha,7alpha,12alpha,24-tetrahydroxy-5beta-cholestanoyl-CoA:NAD+ oxidoreductase (rxn03289_c0), EC 1.1.1.35
   NAD + 3alpha,7alpha,12alpha,24-Tetrahydroxy-5beta-cholestanoyl-CoA <=> H+ + NADH + 3alpha,7alpha,12alpha-Trihydroxy-5beta-24-oxocholestanoyl-CoA  (cytosol)
   KEGG R04812; MetaNetX MNXR109136

17. 3alpha,7alpha,12alpha,24-tetrahydroxy-5beta-cholestanoyl-CoA:NAD+ oxidoreductase (rxn15495_c0), EC 1.1.1.35
   NAD + (24R,25R)-3alpha,7alpha,12alpha,24-Tetrahydroxy-5beta-cholestan-26- oyl-CoA <=> H+ + NADH + 3alpha,7alpha,12alpha-Trihydroxy-5beta-24-oxocholestanoyl-CoA  (cytosol)

18. (3S)-3-Hydroxyacyl-CoA:NAD+ oxidoreductase (rxn03860_c0), EC 1.1.1.35
   NAD + (Hydroxymethylphenyl)succinyl-CoA <=> H+ + NADH + Benzoylsuccinyl-CoA  (cytosol)
   KEGG R05575; MetaNetX MNXR109693

19. (S)-3-hydroxyacyl-CoA:NAD+ oxidoreductase (rxn04750_c0), EC 1.1.1.35
   H+ + NADH + 3-Oxoadipyl-CoA => NAD + (3S)-3-Hydroxyadipyl-CoA  (cytosol)
   KEGG R06941; MetaNetX MNXR100555

20. (3S)-3-Hydroxyacyl-CoA:NAD+ oxidoreductase (rxn06037_c0), EC 1.1.1.35
   NAD + (S)-3-Hydroxyacyl-CoA <=> H+ + NADH + 3-Oxoacyl-CoA  (cytosol)
   KEGG R01778; MetaNetX MNXR100551

21. (S)-3-Hydroxytetradecanoyl-CoA:NAD+ oxidoreductase (rxn06777_c0), EC 1.1.1.35
   H+ + NADH + 3-Oxotetradecanoyl-CoA => NAD + (S)-3-Hydroxytetradecanoyl-CoA  (cytosol)
   KEGG R04739; MetaNetX MNXR100547

22. rxn07680 (rxn07680_c0), EC 1.1.1.35
   NAD + 3-Hydroxy-OPC8-CoA <=> H+ + NADH + 3-Oxo-OPC8-CoA  (cytosol)
   KEGG R07890; MetaNetX MNXR111473

23. rxn07684 (rxn07684_c0), EC 1.1.1.35
   NAD + 3-Hydroxy-OPC6-CoA <=> H+ + NADH + 3-Oxo-OPC6-CoA  (cytosol)
   KEGG R07894; MetaNetX MNXR111477

24. rxn07688 (rxn07688_c0), EC 1.1.1.35
   NAD + 3-Hydroxy-OPC4-CoA <=> H+ + NADH + 3-Oxo-OPC4-CoA  (cytosol)
   KEGG R07898; MetaNetX MNXR111481

25. 3-hydroxy-5-methylhex-4-enoyl-CoA:NAD+ oxidoreductase (rxn07883_c0), EC 1.1.1.35
   NAD + 3-Hydroxy-5-methylhex-4-enoyl-CoA <=> H+ + NADH + 5-Methyl-3-oxo-4-hexenoyl-CoA  (cytosol)
   KEGG R08094; MetaNetX MNXR111673

26. 3-hydroxyacyl-CoA dehydrogenase (3-oxooctadecanoyl-CoA) (rxn08700_c0), EC 1.1.1.35
   NAD + (S)-3-Hydroxyoctadecanoyl-CoA => H+ + NADH + 3-Oxostearoyl-CoA  (cytosol)

27. 3-Hydroxy-2-methylpropanoate:NAD+ oxidoreductase (rxn15510_c0), EC 1.1.1.31
   NAD + (2R)-3-hydroxy-2-methylpropanoate <=> H+ + NADH + (2S)-2-methyl-3-oxopropanoate  (cytosol)